One subsystem of 35703.153 (emmamglass/ProbioticsAndWomensHealth), a genome-scale metabolic model of Citrobacter amalonaticus: 12 reactions and 29 genes.
The model file names no subsystems; reactions are grouped by the subsystem or pathway that their identifiers have in BiGG, VMH, KEGG or MetaCyc, so a group may be only a fragment of its pathway.
Gene identifiers with a prefix, such as caf:AL524_19025, appear to be sequence matches in KEGG and can belong to other species.

- L-Malate ⇌ H2O + Fumarate in the cytosol. Fumarate Hydratase (EC 4.2.1.2), encoded by caf:AL524_19025 or caf:AL524_05460 or ccv:CCV52592_0433 or caf:AL524_15680 or caf:AL524_15675.
- Succinate + Q ⇌ Fumarate + QH2 in the cytosol. Complex_II (EC 1.3.5.1), encoded by caf:AL524_05795 or fbl:Fbal_1806 or caf:AL524_19120 or amt:Amet_3863 or caf:AL524_05785 or caf:AL524_19110 or caf:AL524_05790 or caf:AL524_19115 or lpl:lp_3491 or lhk:LHK_02418 or cama:F384_03165 or spl:Spea_0340 or caf:AL524_05780.
- ATP + CoA + Succinate ⇌ ADP + Phosphate + Succinyl-CoA in the cytosol. Succinate Thiokinase (EC 6.2.1.5), encoded by caf:AL524_19090 or tag:Tagg_1019 or cama:F384_03195.
- Dihydrolipoamide-E + Succinyl-CoA ⇌ S-Succinyldihydrolipoamide-E + CoA in the cytosol. 2-oxoacid dehydrogenase family protein (EC 2.3.1.61), encoded by caf:AL524_19100.
- 3-Carboxy-1-hydroxypropyl-ThPP + Enzyme N6-(lipoyl)lysine ⇌ TPP + S-Succinyldihydrolipoamide-E in the cytosol. 2-oxoglutarate dehydrogenase E1 component, putative / oxoglutarate decarboxylase, putative / alpha-ketoglutaric dehydrogenase, putative (EC 1.2.4.2), encoded by caf:AL524_19105.
- 2-Oxoglutarate + TPP + H+ → 3-Carboxy-1-hydroxypropyl-ThPP + CO2 in the cytosol. 2-Oxoglutarate Dehydrogenase E1 Component, Putative / Oxoglutarate Decarboxylase, Putative / Alpha-Ketoglutaric Dehydrogenase, Putative (EC 1.2.4.2), encoded by caf:AL524_19105.
- NAD + L-Malate ⇌ NADH + Oxaloacetate + H+ in the cytosol. Malate Dehydrogenase (Nad) (EC 1.1.1.299, 1.1.1.37), encoded by cama:F384_17770.
- H2O + Acetyl-CoA + Oxaloacetate → CoA + H+ + Citrate in the cytosol. Citrate Synthase (EC 2.3.3.1, 2.3.3.16, 2.3.3.3), encoded by caf:AL524_19130.
- Citrate ⇌ H2O + cis-Aconitate in the cytosol. Aconitate Hydratase (EC 4.2.1.3, 4.2.1.4), encoded by hyf:DTO96_101282 or caf:AL524_21865 or caf:AL524_14225.
- cis-Aconitate + H2O ⇌ Isocitrate in the cytosol. Aconitate Hydratase, Cytoplasmic, Putative / Citrate Hydro-Lyase/Aconitase, Putative (EC 4.2.1.3), encoded by hyf:DTO96_101282 or caf:AL524_21865 or caf:AL524_14225.
- NADP + Isocitrate ⇌ NADPH + H+ + Oxalosuccinate in the cytosol. Isocitrate:Nadp+ Oxidoreductase (EC 1.1.1.42), encoded by caf:AL524_16645.
- Oxalosuccinate + H+ → CO2 + 2-Oxoglutarate in the cytosol. IDH (ambiguous) (EC 1.1.1.42, 4.1.1.-), encoded by caf:AL524_16645.

Genes: caf:AL524_19100, caf:AL524_19025, caf:AL524_05460, ccv:CCV52592_0433, caf:AL524_15680, caf:AL524_15675, caf:AL524_05795, fbl:Fbal_1806, caf:AL524_19120, amt:Amet_3863, caf:AL524_05785, caf:AL524_19110, caf:AL524_05790, caf:AL524_19115, lpl:lp_3491, lhk:LHK_02418, cama:F384_03165, spl:Spea_0340, caf:AL524_05780, hyf:DTO96_101282, caf:AL524_21865, caf:AL524_14225, caf:AL524_19090, tag:Tagg_1019, cama:F384_03195, cama:F384_17770, caf:AL524_19130, caf:AL524_19105, caf:AL524_16645

Subsystem: Citrate cycle (TCA cycle)